One subsystem of ViNE (diCenzo-GC/ViNE_Reconstruction), a genome-scale metabolic model of an organism or community that the file does not name: 46 reactions and 23 genes.

- Leave_PROTON[C] + Leave_METHYLENE-THF[C] + Leave_NADH[C] => Leave_5-METHYL-THF[C] + Leave_NAD[C] in the C. methylenetetrahydrofolate reductase [NAD(P)H], encoded by Leave_MtrunA17Chr1g0165631 or Leave_MtrunA17Chr8g0348321 or Leave_MtrunA17Chr5g0395071.
- Leave_5-METHYL-THF[C] + Leave_HOMO-CYS[C] => Leave_MET[C] + Leave_THF[C] in the C. methionine synthase, encoded by Leave_MtrunA17Chr7g0253781 or Leave_MtrunA17Chr3g0118901.
- Leave_ATP[C] + Leave_THF[C] + Leave_FORMATE[C] => Leave_Pi[C] + Leave_ADP[C] + Leave_10-FORMYL-THF[C] in the C. formate—tetrahydrofolate ligase, encoded by Leave_MtrunA17Chr1g0213291.
- 2 Leave_PROTON[C] + Leave_METHYLENE-THF[C] + 2 Leave_Reduced-ferredoxins[C] => Leave_5-METHYL-THF[C] + 2 Leave_Oxidized-ferredoxins[C] in the C. methylenetetrahydrofolate reductase (ferredoxin), encoded by Leave_MtrunA17Chr1g0165631 or Leave_MtrunA17Chr8g0348321 or Leave_MtrunA17Chr5g0395071.
- Leave_5-METHYL-THF[H] + Leave_HOMO-CYS[H] => Leave_THF[H] + Leave_MET[H] in the H. methionine synthase, encoded by Leave_MtrunA17Chr7g0253781 or Leave_MtrunA17Chr3g0118901.
- Leave_ATP[H] + Leave_FORMATE[H] + Leave_THF[H] => Leave_10-FORMYL-THF[H] + Leave_Pi[H] + Leave_ADP[H] in the H. formate—tetrahydrofolate ligase, encoded by Leave_MtrunA17Chr1g0213291.
- Leave_THF[M] + Leave_NAD[M] + Leave_GLY[M] => Leave_PROTON[M] + Leave_CARBON-DIOXIDE[M] + Leave_METHYLENE-THF[M] + Leave_NADH[M] + Leave_AMMONIA[M] in the M. GCVMULTI-RXN, no gene assigned.
- Root_PROTON[C] + Root_METHYLENE-THF[C] + Root_NADH[C] => Root_5-METHYL-THF[C] + Root_NAD[C] in the C. methylenetetrahydrofolate reductase [NAD(P)H], encoded by Root_MtrunA17Chr1g0165631 or Root_MtrunA17Chr8g0348321 or Root_MtrunA17Chr5g0395071.
- Root_5-METHYL-THF[C] + Root_HOMO-CYS[C] => Root_THF[C] + Root_MET[C] in the C. methionine synthase, encoded by Root_MtrunA17Chr7g0253781 or Root_MtrunA17Chr3g0118901.
- Root_ATP[C] + Root_THF[C] + Root_FORMATE[C] => Root_Pi[C] + Root_ADP[C] + Root_10-FORMYL-THF[C] in the C. formate—tetrahydrofolate ligase, encoded by Root_MtrunA17Chr1g0213291.
- 2 Root_PROTON[C] + Root_METHYLENE-THF[C] + 2 Root_Reduced-ferredoxins[C] => Root_5-METHYL-THF[C] + 2 Root_Oxidized-ferredoxins[C] in the C. methylenetetrahydrofolate reductase (ferredoxin), encoded by Root_MtrunA17Chr1g0165631 or Root_MtrunA17Chr8g0348321 or Root_MtrunA17Chr5g0395071.
- Root_5-METHYL-THF[H] + Root_HOMO-CYS[H] => Root_THF[H] + Root_MET[H] in the H. methionine synthase, encoded by Root_MtrunA17Chr7g0253781 or Root_MtrunA17Chr3g0118901.
- Root_ATP[H] + Root_FORMATE[H] + Root_THF[H] => Root_10-FORMYL-THF[H] + Root_ADP[H] + Root_Pi[H] in the H. formate—tetrahydrofolate ligase, encoded by Root_MtrunA17Chr1g0213291.
- Root_THF[M] + Root_NAD[M] + Root_GLY[M] => Root_PROTON[M] + Root_CARBON-DIOXIDE[M] + Root_METHYLENE-THF[M] + Root_NADH[M] + Root_AMMONIA[M] in the M. GCVMULTI-RXN, no gene assigned.
- NoduleI_5-METHYL-THF[H] + NoduleI_HOMO-CYS[H] => NoduleI_THF[H] + NoduleI_MET[H] in the H. methionine synthase, encoded by NoduleI_MtrunA17Chr7g0253781.
- NoduleI_THF[M] + NoduleI_NAD[M] + NoduleI_GLY[M] => NoduleI_PROTON[M] + NoduleI_CARBON-DIOXIDE[M] + NoduleI_METHYLENE-THF[M] + NoduleI_NADH[M] + NoduleI_AMMONIA[M] in the M. GCVMULTI-RXN, no gene assigned.
- NoduleIId_10-FORMYL-THF[H] + NoduleIId_WATER[H] => NoduleIId_PROTON[H] + NoduleIId_FORMATE[H] + NoduleIId_THF[H] in the H. formyltetrahydrofolate deformylase, encoded by NoduleIId_MtrunA17Chr7g0220151.
- NoduleIId_THF[M] + NoduleIId_NAD[M] + NoduleIId_GLY[M] => NoduleIId_PROTON[M] + NoduleIId_CARBON-DIOXIDE[M] + NoduleIId_METHYLENE-THF[M] + NoduleIId_NADH[M] + NoduleIId_AMMONIA[M] in the M. GCVMULTI-RXN, no gene assigned.
- NoduleIIp_10-FORMYL-THF[H] + NoduleIIp_WATER[H] => NoduleIIp_PROTON[H] + NoduleIIp_FORMATE[H] + NoduleIIp_THF[H] in the H. formyltetrahydrofolate deformylase, encoded by NoduleIIp_MtrunA17Chr7g0220151.
- NoduleIIp_5-METHYL-THF[H] + NoduleIIp_HOMO-CYS[H] => NoduleIIp_THF[H] + NoduleIIp_MET[H] in the H. methionine synthase, encoded by NoduleIIp_MtrunA17Chr7g0253781.
- NoduleIIp_THF[M] + NoduleIIp_NAD[M] + NoduleIIp_GLY[M] => NoduleIIp_PROTON[M] + NoduleIIp_CARBON-DIOXIDE[M] + NoduleIIp_METHYLENE-THF[M] + NoduleIIp_NADH[M] + NoduleIIp_AMMONIA[M] in the M. GCVMULTI-RXN, no gene assigned.
- NoduleIZ_10-FORMYL-THF[H] + NoduleIZ_WATER[H] => NoduleIZ_PROTON[H] + NoduleIZ_FORMATE[H] + NoduleIZ_THF[H] in the H. formyltetrahydrofolate deformylase, encoded by NoduleIZ_MtrunA17Chr7g0220151.
- NoduleIZ_5-METHYL-THF[H] + NoduleIZ_HOMO-CYS[H] => NoduleIZ_THF[H] + NoduleIZ_MET[H] in the H. methionine synthase, encoded by NoduleIZ_MtrunA17Chr7g0253781.
- NoduleIZ_THF[M] + NoduleIZ_NAD[M] + NoduleIZ_GLY[M] => NoduleIZ_PROTON[M] + NoduleIZ_CARBON-DIOXIDE[M] + NoduleIZ_METHYLENE-THF[M] + NoduleIZ_NADH[M] + NoduleIZ_AMMONIA[M] in the M. GCVMULTI-RXN, no gene assigned.
- NoduleIII_NAD[C] + NoduleIII_METHYLENE-THF[C] => NoduleIII_NADH[C] + NoduleIII_5-10-METHENYL-THF[C] in the C. methylenetetrahydrofolate dehydrogenase (NAD+), no gene assigned.
- NoduleIII_WATER[C] + NoduleIII_5-10-METHENYL-THF[C] <=> NoduleIII_PROTON[C] + NoduleIII_10-FORMYL-THF[C] in the C. methenyltetrahydrofolate cyclohydrolase, no gene assigned.
- NoduleIII_THF[M] + NoduleIII_NAD[M] + NoduleIII_GLY[M] => NoduleIII_PROTON[M] + NoduleIII_CARBON-DIOXIDE[M] + NoduleIII_METHYLENE-THF[M] + NoduleIII_NADH[M] + NoduleIII_AMMONIA[M] in the M. GCVMULTI-RXN, no gene assigned.
- NoduleI_NAD[C] + NoduleI_METHYLENE-THF[C] => NoduleI_NADH[C] + NoduleI_5-10-METHENYL-THF[C] in the C. methylenetetrahydrofolate dehydrogenase (NAD+), no gene assigned.
- NoduleI_PROTON[C] + NoduleI_NADH[C] + NoduleI_METHYLENE-THF[C] => NoduleI_NAD[C] + NoduleI_5-METHYL-THF[C] in the C. methylenetetrahydrofolate reductase [NAD(P)H], encoded by NoduleI_MtrunA17Chr1g0165631.
- NoduleI_5-METHYL-THF[C] + NoduleI_HOMO-CYS[C] => NoduleI_THF[C] + NoduleI_MET[C] in the C. methionine synthase, encoded by NoduleI_MtrunA17Chr7g0253781.
- NoduleI_WATER[C] + NoduleI_5-10-METHENYL-THF[C] <=> NoduleI_PROTON[C] + NoduleI_10-FORMYL-THF[C] in the C. methenyltetrahydrofolate cyclohydrolase, no gene assigned.
- NoduleIId_NAD[C] + NoduleIId_METHYLENE-THF[C] => NoduleIId_NADH[C] + NoduleIId_5-10-METHENYL-THF[C] in the C. methylenetetrahydrofolate dehydrogenase (NAD+), no gene assigned.
- NoduleIId_PROTON[C] + NoduleIId_NADH[C] + NoduleIId_METHYLENE-THF[C] => NoduleIId_NAD[C] + NoduleIId_5-METHYL-THF[C] in the C. methylenetetrahydrofolate reductase [NAD(P)H], encoded by NoduleIId_MtrunA17Chr1g0165631.
- NoduleIId_5-METHYL-THF[C] + NoduleIId_HOMO-CYS[C] => NoduleIId_THF[C] + NoduleIId_MET[C] in the C. methionine synthase, encoded by NoduleIId_MtrunA17Chr7g0253781.
- NoduleIId_WATER[C] + NoduleIId_5-10-METHENYL-THF[C] <=> NoduleIId_PROTON[C] + NoduleIId_10-FORMYL-THF[C] in the C. methenyltetrahydrofolate cyclohydrolase, no gene assigned.
- NoduleIId_WATER[C] + NoduleIId_10-FORMYL-THF[C] => NoduleIId_PROTON[C] + NoduleIId_FORMATE[C] + NoduleIId_THF[C] in the C. formyltetrahydrofolate deformylase, encoded by NoduleIId_MtrunA17Chr7g0220151.
- NoduleIIp_NAD[C] + NoduleIIp_METHYLENE-THF[C] => NoduleIIp_NADH[C] + NoduleIIp_5-10-METHENYL-THF[C] in the C. methylenetetrahydrofolate dehydrogenase (NAD+), no gene assigned.
- NoduleIIp_PROTON[C] + NoduleIIp_NADH[C] + NoduleIIp_METHYLENE-THF[C] => NoduleIIp_NAD[C] + NoduleIIp_5-METHYL-THF[C] in the C. methylenetetrahydrofolate reductase [NAD(P)H], encoded by NoduleIIp_MtrunA17Chr1g0165631.
- NoduleIIp_5-METHYL-THF[C] + NoduleIIp_HOMO-CYS[C] => NoduleIIp_THF[C] + NoduleIIp_MET[C] in the C. methionine synthase, encoded by NoduleIIp_MtrunA17Chr7g0253781.
- NoduleIIp_WATER[C] + NoduleIIp_5-10-METHENYL-THF[C] <=> NoduleIIp_PROTON[C] + NoduleIIp_10-FORMYL-THF[C] in the C. methenyltetrahydrofolate cyclohydrolase, no gene assigned.
- NoduleIIp_WATER[C] + NoduleIIp_10-FORMYL-THF[C] => NoduleIIp_PROTON[C] + NoduleIIp_FORMATE[C] + NoduleIIp_THF[C] in the C. formyltetrahydrofolate deformylase, encoded by NoduleIIp_MtrunA17Chr7g0220151.
- NoduleIZ_NAD[C] + NoduleIZ_METHYLENE-THF[C] => NoduleIZ_NADH[C] + NoduleIZ_5-10-METHENYL-THF[C] in the C. methylenetetrahydrofolate dehydrogenase (NAD+), no gene assigned.
- NoduleIZ_PROTON[C] + NoduleIZ_NADH[C] + NoduleIZ_METHYLENE-THF[C] => NoduleIZ_NAD[C] + NoduleIZ_5-METHYL-THF[C] in the C. methylenetetrahydrofolate reductase [NAD(P)H], encoded by NoduleIZ_MtrunA17Chr1g0165631.
- NoduleIZ_5-METHYL-THF[C] + NoduleIZ_HOMO-CYS[C] => NoduleIZ_THF[C] + NoduleIZ_MET[C] in the C. methionine synthase, encoded by NoduleIZ_MtrunA17Chr7g0253781.
- NoduleIZ_WATER[C] + NoduleIZ_5-10-METHENYL-THF[C] <=> NoduleIZ_PROTON[C] + NoduleIZ_10-FORMYL-THF[C] in the C. methenyltetrahydrofolate cyclohydrolase, no gene assigned.
- NoduleIZ_WATER[C] + NoduleIZ_10-FORMYL-THF[C] => NoduleIZ_PROTON[C] + NoduleIZ_FORMATE[C] + NoduleIZ_THF[C] in the C. formyltetrahydrofolate deformylase, encoded by NoduleIZ_MtrunA17Chr7g0220151.

Genes: Leave_MtrunA17Chr1g0165631, Leave_MtrunA17Chr8g0348321, Leave_MtrunA17Chr5g0395071, Leave_MtrunA17Chr1g0213291, Leave_MtrunA17Chr7g0253781, Leave_MtrunA17Chr3g0118901, Root_MtrunA17Chr1g0165631, Root_MtrunA17Chr8g0348321, Root_MtrunA17Chr5g0395071, Root_MtrunA17Chr1g0213291, Root_MtrunA17Chr7g0253781, Root_MtrunA17Chr3g0118901, NoduleI_MtrunA17Chr1g0165631, NoduleI_MtrunA17Chr7g0253781, NoduleIId_MtrunA17Chr1g0165631, NoduleIId_MtrunA17Chr7g0220151, NoduleIId_MtrunA17Chr7g0253781, NoduleIIp_MtrunA17Chr1g0165631, NoduleIIp_MtrunA17Chr7g0220151, NoduleIIp_MtrunA17Chr7g0253781, NoduleIZ_MtrunA17Chr1g0165631, NoduleIZ_MtrunA17Chr7g0220151, NoduleIZ_MtrunA17Chr7g0253781

Subsystem: folate transformations I